Metabolic pathways - Halomonas cupida (part 1 of 9)
KEGG pathway hck01100
Organism: Halomonas cupida (Prokaryotes > Bacteria > other Gammaproteobacteria > Halomonas)
Derived from the reference map by orthology, which does not show that the pathway is active here.
Class: Pathway map

## Fatty acid biosynthesis, elongation (module M00083, complete in this genome)
1. Acetyl-[acyl-carrier protein] + Malonyl-[acyl-carrier protein] <=> Acetoacetyl-[acp]. Acetyl-[acyl-carrier protein] + Malonyl-[acyl-carrier protein] <=> Acetoacetyl-[acp] + CO2 + Acyl-carrier protein (R04355, EC 2.3.1.179, 2.3.1.41). Catalysed by 3-oxoacyl-[acyl-carrier-protein] synthase I: fabB (MRB56_01885), MRB56_02230; 3-oxoacyl-[acyl-carrier-protein] synthase II: MRB56_02215, fabF (MRB56_11210), fabF (MRB56_14080).
2. Acetoacetyl-[acp] <=> (3R)-3-Hydroxybutanoyl-[acyl-carrier protein]. (3R)-3-Hydroxybutanoyl-[acyl-carrier protein] + NADP+ <=> Acetoacetyl-[acp] + NADPH + H+ (R04533, EC 1.1.1.100). Catalysed by 3-oxoacyl-[acyl-carrier protein] reductase: MRB56_00355, MRB56_02185, fabG (MRB56_02220), MRB56_05770, MRB56_09745, MRB56_11130, fabG (MRB56_14090).
3. (3R)-3-Hydroxybutanoyl-[acyl-carrier protein] <=> But-2-enoyl-[acyl-carrier protein]. (3R)-3-Hydroxybutanoyl-[acyl-carrier protein] <=> But-2-enoyl-[acyl-carrier protein] + H2O (R04428, EC 4.2.1.59). Catalysed by 3-hydroxyacyl-[acyl-carrier protein] dehydratase / trans-2-decenoyl-[acyl-carrier protein] isomerase: fabA (MRB56_01890); 3-hydroxyacyl-[acyl-carrier-protein] dehydratase: fabZ (MRB56_03090).
4. But-2-enoyl-[acyl-carrier protein] <=> Butyryl-[acp]. Butyryl-[acp] + NAD+ <=> But-2-enoyl-[acyl-carrier protein] + NADH + H+ (R04429, EC 1.3.1.9). Catalysed by enoyl-[acyl-carrier protein] reductase / trans-2-enoyl-CoA reductase (NAD+): MRB56_19275.
5. Butyryl-[acp] + Malonyl-[acyl-carrier protein] <=> 3-Oxohexanoyl-[acp]. Butyryl-[acp] + Malonyl-[acyl-carrier protein] <=> 3-Oxohexanoyl-[acp] + CO2 + Acyl-carrier protein (R04952, EC 2.3.1.179, 2.3.1.41). Catalysed by 3-oxoacyl-[acyl-carrier-protein] synthase I: fabB, MRB56_02230; 3-oxoacyl-[acyl-carrier-protein] synthase II: MRB56_02215, fabF.
6. 3-Oxohexanoyl-[acp] <=> (3R)-3-Hydroxyhexanoyl-[acyl-carrier protein]. (3R)-3-Hydroxyhexanoyl-[acyl-carrier protein] + NADP+ <=> 3-Oxohexanoyl-[acp] + NADPH + H+ (R04953, EC 1.1.1.100). Catalysed by 3-oxoacyl-[acyl-carrier protein] reductase: MRB56_00355, MRB56_02185, fabG, MRB56_05770, MRB56_09745, MRB56_11130.
7. (3R)-3-Hydroxyhexanoyl-[acyl-carrier protein] <=> trans-Hex-2-enoyl-[acp]. (3R)-3-Hydroxyhexanoyl-[acyl-carrier protein] <=> trans-Hex-2-enoyl-[acp] + H2O (R04954, EC 4.2.1.59). Catalysed by 3-hydroxyacyl-[acyl-carrier protein] dehydratase / trans-2-decenoyl-[acyl-carrier protein] isomerase: fabA; 3-hydroxyacyl-[acyl-carrier-protein] dehydratase: fabZ.
8. trans-Hex-2-enoyl-[acp] <=> Hexanoyl-[acp]. Hexanoyl-[acp] + NAD+ <=> trans-Hex-2-enoyl-[acp] + NADH + H+ (R04955, EC 1.3.1.9). Catalysed by enoyl-[acyl-carrier protein] reductase / trans-2-enoyl-CoA reductase (NAD+): MRB56_19275.
9. Hexanoyl-[acp] + Malonyl-[acyl-carrier protein] <=> 3-Oxooctanoyl-[acp]. Hexanoyl-[acp] + Malonyl-[acyl-carrier protein] <=> 3-Oxooctanoyl-[acp] + CO2 + Acyl-carrier protein (R04957, EC 2.3.1.179, 2.3.1.41). Catalysed by 3-oxoacyl-[acyl-carrier-protein] synthase I: fabB, MRB56_02230; 3-oxoacyl-[acyl-carrier-protein] synthase II: MRB56_02215, fabF.
10. 3-Oxooctanoyl-[acp] <=> (3R)-3-Hydroxyoctanoyl-[acyl-carrier protein]. (3R)-3-Hydroxyoctanoyl-[acyl-carrier protein] + NADP+ <=> 3-Oxooctanoyl-[acp] + NADPH + H+ (R04536, EC 1.1.1.100). Catalysed by 3-oxoacyl-[acyl-carrier protein] reductase: MRB56_00355, MRB56_02185, fabG, MRB56_05770, MRB56_09745, MRB56_11130.
11. (3R)-3-Hydroxyoctanoyl-[acyl-carrier protein] <=> trans-Oct-2-enoyl-[acp]. (3R)-3-Hydroxyoctanoyl-[acyl-carrier protein] <=> trans-Oct-2-enoyl-[acp] + H2O (R04537, EC 4.2.1.59). Catalysed by 3-hydroxyacyl-[acyl-carrier protein] dehydratase / trans-2-decenoyl-[acyl-carrier protein] isomerase: fabA; 3-hydroxyacyl-[acyl-carrier-protein] dehydratase: fabZ.
12. trans-Oct-2-enoyl-[acp] <=> Octanoyl-[acp]. Octanoyl-[acp] + NAD+ <=> trans-Oct-2-enoyl-[acp] + NADH + H+ (R04958, EC 1.3.1.9). Catalysed by enoyl-[acyl-carrier protein] reductase / trans-2-enoyl-CoA reductase (NAD+): MRB56_19275.
13. Octanoyl-[acp] + Malonyl-[acyl-carrier protein] <=> 3-Oxodecanoyl-[acp]. Octanoyl-[acp] + Malonyl-[acyl-carrier protein] <=> 3-Oxodecanoyl-[acp] + CO2 + Acyl-carrier protein (R04960, EC 2.3.1.179, 2.3.1.41). Catalysed by 3-oxoacyl-[acyl-carrier-protein] synthase I: fabB, MRB56_02230; 3-oxoacyl-[acyl-carrier-protein] synthase II: MRB56_02215, fabF.
14. 3-Oxodecanoyl-[acp] <=> (3R)-3-Hydroxydecanoyl-[acyl-carrier protein]. (3R)-3-Hydroxydecanoyl-[acyl-carrier protein] + NADP+ <=> 3-Oxodecanoyl-[acp] + NADPH (R04534, EC 1.1.1.100). Catalysed by 3-oxoacyl-[acyl-carrier protein] reductase: MRB56_00355, MRB56_02185, fabG, MRB56_05770, MRB56_09745, MRB56_11130.
15. (3R)-3-Hydroxydecanoyl-[acyl-carrier protein] <=> trans-Dec-2-enoyl-[acp]. (3R)-3-Hydroxydecanoyl-[acyl-carrier protein] <=> trans-Dec-2-enoyl-[acp] + H2O (R04535, EC 4.2.1.59). Catalysed by 3-hydroxyacyl-[acyl-carrier protein] dehydratase / trans-2-decenoyl-[acyl-carrier protein] isomerase: fabA; 3-hydroxyacyl-[acyl-carrier-protein] dehydratase: fabZ.
16. trans-Dec-2-enoyl-[acp] <=> Decanoyl-[acp]. Decanoyl-[acp] + NAD+ <=> trans-Dec-2-enoyl-[acp] + NADH + H+ (R04961, EC 1.3.1.9). Catalysed by enoyl-[acyl-carrier protein] reductase / trans-2-enoyl-CoA reductase (NAD+): MRB56_19275.
17. Decanoyl-[acp] + Malonyl-[acyl-carrier protein] <=> 3-Oxododecanoyl-[acp]. Decanoyl-[acp] + Malonyl-[acyl-carrier protein] <=> 3-Oxododecanoyl-[acp] + CO2 + Acyl-carrier protein (R04963, EC 2.3.1.179, 2.3.1.41). Catalysed by 3-oxoacyl-[acyl-carrier-protein] synthase I: fabB, MRB56_02230; 3-oxoacyl-[acyl-carrier-protein] synthase II: MRB56_02215, fabF.
18. 3-Oxododecanoyl-[acp] <=> (3R)-3-Hydroxydodecanoyl-[acyl-carrier protein]. (3R)-3-Hydroxydodecanoyl-[acyl-carrier protein] + NADP+ <=> 3-Oxododecanoyl-[acp] + NADPH + H+ (R04964, EC 1.1.1.100). Catalysed by 3-oxoacyl-[acyl-carrier protein] reductase: MRB56_00355, MRB56_02185, fabG, MRB56_05770, MRB56_09745, MRB56_11130.
19. (3R)-3-Hydroxydodecanoyl-[acyl-carrier protein] <=> trans-Dodec-2-enoyl-[acp]. (3R)-3-Hydroxydodecanoyl-[acyl-carrier protein] <=> trans-Dodec-2-enoyl-[acp] + H2O (R04965, EC 4.2.1.59). Catalysed by 3-hydroxyacyl-[acyl-carrier protein] dehydratase / trans-2-decenoyl-[acyl-carrier protein] isomerase: fabA; 3-hydroxyacyl-[acyl-carrier-protein] dehydratase: fabZ.
20. trans-Dodec-2-enoyl-[acp] <=> Dodecanoyl-[acyl-carrier protein]. Dodecanoyl-[acyl-carrier protein] + NAD+ <=> trans-Dodec-2-enoyl-[acp] + NADH + H+ (R04724, EC 1.3.1.9). Catalysed by enoyl-[acyl-carrier protein] reductase / trans-2-enoyl-CoA reductase (NAD+): MRB56_19275.
21. Dodecanoyl-[acyl-carrier protein] + Malonyl-[acyl-carrier protein] <=> 3-Oxotetradecanoyl-[acp]. Dodecanoyl-[acyl-carrier protein] + Malonyl-[acyl-carrier protein] <=> 3-Oxotetradecanoyl-[acp] + CO2 + Acyl-carrier protein (R04726, EC 2.3.1.179, 2.3.1.41). Catalysed by 3-oxoacyl-[acyl-carrier-protein] synthase I: fabB, MRB56_02230; 3-oxoacyl-[acyl-carrier-protein] synthase II: MRB56_02215, fabF.
22. 3-Oxotetradecanoyl-[acp] <=> (3R)-3-Hydroxytetradecanoyl-[acyl-carrier protein]. (3R)-3-Hydroxytetradecanoyl-[acyl-carrier protein] + NADP+ <=> 3-Oxotetradecanoyl-[acp] + NADPH + H+ (R04566, EC 1.1.1.100). Catalysed by 3-oxoacyl-[acyl-carrier protein] reductase: MRB56_00355, MRB56_02185, fabG, MRB56_05770, MRB56_09745, MRB56_11130.
23. (3R)-3-Hydroxytetradecanoyl-[acyl-carrier protein] <=> trans-Tetradec-2-enoyl-[acp]. (3R)-3-Hydroxytetradecanoyl-[acyl-carrier protein] <=> trans-Tetradec-2-enoyl-[acp] + H2O (R04568, EC 4.2.1.59). Catalysed by 3-hydroxyacyl-[acyl-carrier protein] dehydratase / trans-2-decenoyl-[acyl-carrier protein] isomerase: fabA; 3-hydroxyacyl-[acyl-carrier-protein] dehydratase: fabZ.
24. trans-Tetradec-2-enoyl-[acp] <=> Tetradecanoyl-[acp]. Tetradecanoyl-[acp] + NAD+ <=> trans-Tetradec-2-enoyl-[acp] + NADH + H+ (R04966, EC 1.3.1.9). Catalysed by enoyl-[acyl-carrier protein] reductase / trans-2-enoyl-CoA reductase (NAD+): MRB56_19275.
25. Tetradecanoyl-[acp] + Malonyl-[acyl-carrier protein] <=> 3-Oxohexadecanoyl-[acp]. Tetradecanoyl-[acp] + Malonyl-[acyl-carrier protein] <=> 3-Oxohexadecanoyl-[acp] + CO2 + Acyl-carrier protein (R04968, EC 2.3.1.179, 2.3.1.41). Catalysed by 3-oxoacyl-[acyl-carrier-protein] synthase I: fabB, MRB56_02230; 3-oxoacyl-[acyl-carrier-protein] synthase II: MRB56_02215, fabF.
26. 3-Oxohexadecanoyl-[acp] <=> (3R)-3-Hydroxypalmitoyl-[acyl-carrier protein]. (3R)-3-Hydroxypalmitoyl-[acyl-carrier protein] + NADP+ <=> 3-Oxohexadecanoyl-[acp] + NADPH + H+ (R04543, EC 1.1.1.100). Catalysed by 3-oxoacyl-[acyl-carrier protein] reductase: MRB56_00355, MRB56_02185, fabG, MRB56_05770, MRB56_09745, MRB56_11130.
27. (3R)-3-Hydroxypalmitoyl-[acyl-carrier protein] <=> trans-Hexadec-2-enoyl-[acp]. (3R)-3-Hydroxypalmitoyl-[acyl-carrier protein] <=> trans-Hexadec-2-enoyl-[acp] + H2O (R04544, EC 4.2.1.59). Catalysed by 3-hydroxyacyl-[acyl-carrier protein] dehydratase / trans-2-decenoyl-[acyl-carrier protein] isomerase: fabA; 3-hydroxyacyl-[acyl-carrier-protein] dehydratase: fabZ.
28. trans-Hexadec-2-enoyl-[acp] <=> Hexadecanoyl-[acp]. Hexadecanoyl-[acp] + NAD+ <=> trans-Hexadec-2-enoyl-[acp] + NADH + H+ (R04969, EC 1.3.1.9). Catalysed by enoyl-[acyl-carrier protein] reductase / trans-2-enoyl-CoA reductase (NAD+): MRB56_19275.

## beta-Oxidation (module M00087, complete in this genome)
1. Palmitoyl-CoA <=> trans-Hexadec-2-enoyl-CoA. Palmitoyl-CoA + FAD <=> trans-Hexadec-2-enoyl-CoA + FADH2 (R01279, EC 1.3.99.-). Catalysed by acyl-CoA dehydrogenase: MRB56_07770.
2. trans-Hexadec-2-enoyl-CoA <=> (S)-3-Hydroxyhexadecanoyl-CoA. (S)-3-Hydroxyhexadecanoyl-CoA <=> trans-Hexadec-2-enoyl-CoA + H2O (R04738, EC 4.2.1.17). Catalysed by 3-hydroxyacyl-CoA dehydrogenase / enoyl-CoA hydratase / 3-hydroxybutyryl-CoA epimerase: MRB56_16145; 3-hydroxyacyl-CoA dehydrogenase / enoyl-CoA hydratase / 3-hydroxybutyryl-CoA epimerase / enoyl-CoA isomerase: fadB (MRB56_17000).
3. (S)-3-Hydroxyhexadecanoyl-CoA <=> 3-Oxopalmitoyl-CoA. (S)-3-Hydroxyhexadecanoyl-CoA + NAD+ <=> 3-Oxopalmitoyl-CoA + NADH + H+ (R04737, EC 1.1.1.35). Catalysed by 3-hydroxyacyl-CoA dehydrogenase / enoyl-CoA hydratase / 3-hydroxybutyryl-CoA epimerase: MRB56_16145; 3-hydroxyacyl-CoA dehydrogenase / enoyl-CoA hydratase / 3-hydroxybutyryl-CoA epimerase / enoyl-CoA isomerase: fadB.
4. 3-Oxopalmitoyl-CoA <=> Tetradecanoyl-CoA + Acetyl-CoA. Tetradecanoyl-CoA + Acetyl-CoA <=> CoA + 3-Oxopalmitoyl-CoA (R03991, EC 2.3.1.16). Catalysed by acetyl-CoA acyltransferase: fadA (MRB56_16995).
5. Tetradecanoyl-CoA <=> trans-Tetradec-2-enoyl-CoA. Tetradecanoyl-CoA + FAD <=> trans-Tetradec-2-enoyl-CoA + FADH2 (R03990, EC 1.3.99.-). Catalysed by acyl-CoA dehydrogenase: MRB56_07770.
6. trans-Tetradec-2-enoyl-CoA <=> (S)-3-Hydroxytetradecanoyl-CoA. (S)-3-Hydroxytetradecanoyl-CoA <=> trans-Tetradec-2-enoyl-CoA + H2O (R04740, EC 4.2.1.17). Catalysed by 3-hydroxyacyl-CoA dehydrogenase / enoyl-CoA hydratase / 3-hydroxybutyryl-CoA epimerase: MRB56_16145; 3-hydroxyacyl-CoA dehydrogenase / enoyl-CoA hydratase / 3-hydroxybutyryl-CoA epimerase / enoyl-CoA isomerase: fadB.
7. (S)-3-Hydroxytetradecanoyl-CoA <=> 3-Oxotetradecanoyl-CoA. (S)-3-Hydroxytetradecanoyl-CoA + NAD+ <=> 3-Oxotetradecanoyl-CoA + NADH (R04739, EC 1.1.1.35). Catalysed by 3-hydroxyacyl-CoA dehydrogenase / enoyl-CoA hydratase / 3-hydroxybutyryl-CoA epimerase: MRB56_16145; 3-hydroxyacyl-CoA dehydrogenase / enoyl-CoA hydratase / 3-hydroxybutyryl-CoA epimerase / enoyl-CoA isomerase: fadB.
8. 3-Oxotetradecanoyl-CoA <=> Lauroyl-CoA + Acetyl-CoA. Lauroyl-CoA + Acetyl-CoA <=> CoA + 3-Oxotetradecanoyl-CoA (R03858, EC 2.3.1.16). Catalysed by acetyl-CoA acyltransferase: fadA.
9. Lauroyl-CoA <=> 2-trans-Dodecenoyl-CoA. Lauroyl-CoA + FAD <=> 2-trans-Dodecenoyl-CoA + FADH2 (R03857, EC 1.3.99.-). Catalysed by acyl-CoA dehydrogenase: MRB56_07770.
10. 2-trans-Dodecenoyl-CoA <=> (S)-3-Hydroxydodecanoyl-CoA. (S)-3-Hydroxydodecanoyl-CoA <=> 2-trans-Dodecenoyl-CoA + H2O (R04170, EC 4.2.1.17). Catalysed by 3-hydroxyacyl-CoA dehydrogenase / enoyl-CoA hydratase / 3-hydroxybutyryl-CoA epimerase: MRB56_16145; 3-hydroxyacyl-CoA dehydrogenase / enoyl-CoA hydratase / 3-hydroxybutyryl-CoA epimerase / enoyl-CoA isomerase: fadB.
11. (S)-3-Hydroxydodecanoyl-CoA <=> 3-Oxododecanoyl-CoA. (S)-3-Hydroxydodecanoyl-CoA + NAD+ <=> 3-Oxododecanoyl-CoA + NADH + H+ (R04741, EC 1.1.1.35). Catalysed by 3-hydroxyacyl-CoA dehydrogenase / enoyl-CoA hydratase / 3-hydroxybutyryl-CoA epimerase: MRB56_16145; 3-hydroxyacyl-CoA dehydrogenase / enoyl-CoA hydratase / 3-hydroxybutyryl-CoA epimerase / enoyl-CoA isomerase: fadB.
12. 3-Oxododecanoyl-CoA <=> Decanoyl-CoA + Acetyl-CoA. Decanoyl-CoA + Acetyl-CoA <=> CoA + 3-Oxododecanoyl-CoA (R04742, EC 2.3.1.16). Catalysed by acetyl-CoA acyltransferase: fadA.
13. Decanoyl-CoA <=> trans-Dec-2-enoyl-CoA. Decanoyl-CoA + FAD <=> trans-Dec-2-enoyl-CoA + FADH2 (R04754, EC 1.3.99.-). Catalysed by acyl-CoA dehydrogenase: MRB56_07770.
14. trans-Dec-2-enoyl-CoA <=> (S)-Hydroxydecanoyl-CoA. (S)-Hydroxydecanoyl-CoA <=> trans-Dec-2-enoyl-CoA + H2O (R04744, EC 4.2.1.17). Catalysed by 3-hydroxyacyl-CoA dehydrogenase / enoyl-CoA hydratase / 3-hydroxybutyryl-CoA epimerase: MRB56_16145; 3-hydroxyacyl-CoA dehydrogenase / enoyl-CoA hydratase / 3-hydroxybutyryl-CoA epimerase / enoyl-CoA isomerase: fadB.
15. (S)-Hydroxydecanoyl-CoA <=> 3-Oxodecanoyl-CoA. Reaction R04743. No gene is listed for this step.
16. 3-Oxodecanoyl-CoA <=> Octanoyl-CoA + Acetyl-CoA. Octanoyl-CoA + Acetyl-CoA <=> CoA + 3-Oxodecanoyl-CoA (R03778, EC 2.3.1.16). Catalysed by acetyl-CoA acyltransferase: fadA.
17. Octanoyl-CoA <=> trans-Oct-2-enoyl-CoA. Octanoyl-CoA + FAD <=> trans-Oct-2-enoyl-CoA + FADH2 (R03777, EC 1.3.99.-). Catalysed by acyl-CoA dehydrogenase: MRB56_07770.
18. trans-Oct-2-enoyl-CoA <=> (S)-3-Hydroxyoctanoyl-CoA. (S)-3-Hydroxyoctanoyl-CoA <=> trans-Oct-2-enoyl-CoA + H2O (R04746, EC 4.2.1.17). Catalysed by 3-hydroxyacyl-CoA dehydrogenase / enoyl-CoA hydratase / 3-hydroxybutyryl-CoA epimerase: MRB56_16145; 3-hydroxyacyl-CoA dehydrogenase / enoyl-CoA hydratase / 3-hydroxybutyryl-CoA epimerase / enoyl-CoA isomerase: fadB.
19. (S)-3-Hydroxyoctanoyl-CoA <=> 3-Oxooctanoyl-CoA. (S)-3-Hydroxyoctanoyl-CoA + NAD+ <=> 3-Oxooctanoyl-CoA + NADH + H+ (R04745, EC 1.1.1.35). Catalysed by 3-hydroxyacyl-CoA dehydrogenase / enoyl-CoA hydratase / 3-hydroxybutyryl-CoA epimerase: MRB56_16145; 3-hydroxyacyl-CoA dehydrogenase / enoyl-CoA hydratase / 3-hydroxybutyryl-CoA epimerase / enoyl-CoA isomerase: fadB.
20. 3-Oxooctanoyl-CoA <=> Hexanoyl-CoA + Acetyl-CoA. Hexanoyl-CoA + Acetyl-CoA <=> CoA + 3-Oxooctanoyl-CoA (R04747, EC 2.3.1.16). Catalysed by acetyl-CoA acyltransferase: fadA.
21. Hexanoyl-CoA <=> trans-Hex-2-enoyl-CoA. Hexanoyl-CoA + FAD <=> trans-Hex-2-enoyl-CoA + FADH2 (R04751, EC 1.3.99.-). Catalysed by acyl-CoA dehydrogenase: MRB56_07770.
22. trans-Hex-2-enoyl-CoA <=> (S)-Hydroxyhexanoyl-CoA. (S)-Hydroxyhexanoyl-CoA <=> trans-Hex-2-enoyl-CoA + H2O (R04749, EC 4.2.1.17). Catalysed by 3-hydroxyacyl-CoA dehydrogenase / enoyl-CoA hydratase / 3-hydroxybutyryl-CoA epimerase: MRB56_16145; 3-hydroxyacyl-CoA dehydrogenase / enoyl-CoA hydratase / 3-hydroxybutyryl-CoA epimerase / enoyl-CoA isomerase: fadB.
23. (S)-Hydroxyhexanoyl-CoA <=> 3-Oxohexanoyl-CoA. (S)-Hydroxyhexanoyl-CoA + NAD+ <=> 3-Oxohexanoyl-CoA + NADH + H+ (R04748, EC 1.1.1.35). Catalysed by 3-hydroxyacyl-CoA dehydrogenase / enoyl-CoA hydratase / 3-hydroxybutyryl-CoA epimerase: MRB56_16145; 3-hydroxyacyl-CoA dehydrogenase / enoyl-CoA hydratase / 3-hydroxybutyryl-CoA epimerase / enoyl-CoA isomerase: fadB.
24. 3-Oxohexanoyl-CoA <=> Butanoyl-CoA + Acetyl-CoA. Acetyl-CoA + Butanoyl-CoA <=> CoA + 3-Oxohexanoyl-CoA (R01177, EC 2.3.1.16, 2.3.1.9). Catalysed by acetyl-CoA C-acetyltransferase: MRB56_01280, MRB56_14625, MRB56_16150; acetyl-CoA acyltransferase: fadA.
25. Butanoyl-CoA <=> Crotonoyl-CoA. Butanoyl-CoA + FAD <=> FADH2 + Crotonoyl-CoA (R01175, EC 1.3.99.-). Catalysed by acyl-CoA dehydrogenase: MRB56_07770.
26. Crotonoyl-CoA <=> (S)-3-Hydroxybutanoyl-CoA. (S)-3-Hydroxybutanoyl-CoA <=> Crotonoyl-CoA + H2O (R03026, EC 4.2.1.150, 4.2.1.17). Catalysed by short-chain-enoyl-CoA hydratase: MRB56_06995; 3-hydroxyacyl-CoA dehydrogenase / enoyl-CoA hydratase / 3-hydroxybutyryl-CoA epimerase: MRB56_16145; 3-hydroxyacyl-CoA dehydrogenase / enoyl-CoA hydratase / 3-hydroxybutyryl-CoA epimerase / enoyl-CoA isomerase: fadB.
27. (S)-3-Hydroxybutanoyl-CoA <=> Acetoacetyl-CoA. (S)-3-Hydroxybutanoyl-CoA + NAD+ <=> Acetoacetyl-CoA + NADH + H+ (R01975, EC 1.1.1.35). Catalysed by 3-hydroxyacyl-CoA dehydrogenase / enoyl-CoA hydratase / 3-hydroxybutyryl-CoA epimerase: MRB56_16145; 3-hydroxyacyl-CoA dehydrogenase / enoyl-CoA hydratase / 3-hydroxybutyryl-CoA epimerase / enoyl-CoA isomerase: fadB.
28. Acetoacetyl-CoA <=> Acetyl-CoA. 2 Acetyl-CoA <=> CoA + Acetoacetyl-CoA (R00238, EC 2.3.1.16, 2.3.1.9). Catalysed by acetyl-CoA C-acetyltransferase: MRB56_01280, MRB56_14625, MRB56_16150; acetyl-CoA acyltransferase: fadA.

## Tetrahydrofolate biosynthesis, GTP => THF (module M00126, complete in this genome)
1. GTP <=> Formamidopyrimidine nucleoside triphosphate. GTP + H2O <=> Formamidopyrimidine nucleoside triphosphate (R00428, EC 3.5.4.16). Catalysed by GTP cyclohydrolase IA: folE (MRB56_09360); GTP cyclohydrolase IB: folE2 (MRB56_12430).
2. Formamidopyrimidine nucleoside triphosphate <=> 2,5-Diaminopyrimidine nucleoside triphosphate. Formamidopyrimidine nucleoside triphosphate + H2O <=> 2,5-Diaminopyrimidine nucleoside triphosphate + Formate (R05046, EC 3.5.4.16). Catalysed by GTP cyclohydrolase IA: folE; GTP cyclohydrolase IB: folE2.
3. 2,5-Diaminopyrimidine nucleoside triphosphate <=> 2,5-Diamino-6-(5'-triphosphoryl-3',4'-trihydroxy-2'-oxopentyl)-amino-4-oxopyrimidine (R05048, EC 3.5.4.16). Catalysed by GTP cyclohydrolase IA: folE; GTP cyclohydrolase IB: folE2.
4. 2,5-Diamino-6-(5'-triphosphoryl-3',4'-trihydroxy-2'-oxopentyl)-amino-4-oxopyrimidine <=> 7,8-Dihydroneopterin 3'-triphosphate. 7,8-Dihydroneopterin 3'-triphosphate + H2O <=> 2,5-Diamino-6-(5'-triphosphoryl-3',4'-trihydroxy-2'-oxopentyl)-amino-4-oxopyrimidine (R04639, EC 3.5.4.16). Catalysed by GTP cyclohydrolase IA: folE; GTP cyclohydrolase IB: folE2.
5. 7,8-Dihydroneopterin 3'-triphosphate <=> Dihydroneopterin phosphate. Reaction R04638. No gene is listed for this step.
6. Dihydroneopterin phosphate <=> 7,8-Dihydroneopterin. Reaction R04621. No gene is listed for this step.
Alternative to steps 5-6: 7,8-Dihydroneopterin 3'-triphosphate <=> 7,8-Dihydroneopterin. 7,8-Dihydroneopterin 3'-triphosphate + 3 H2O <=> 7,8-Dihydroneopterin + 3 Orthophosphate (R04620, EC 3.1.3.1). Catalysed by alkaline phosphatase: MRB56_04110; alkaline phosphatase D: MRB56_11735.
7. 7,8-Dihydroneopterin <=> 6-(Hydroxymethyl)-7,8-dihydropterin. 7,8-Dihydroneopterin <=> Glycolaldehyde + 6-(Hydroxymethyl)-7,8-dihydropterin (R03504, EC 4.1.2.25). Catalysed by 7,8-dihydroneopterin aldolase/epimerase/oxygenase: folB (MRB56_18730).
8. 6-(Hydroxymethyl)-7,8-dihydropterin <=> 6-Hydroxymethyl-7,8-dihydropterin diphosphate. ATP + 6-(Hydroxymethyl)-7,8-dihydropterin <=> AMP + 6-Hydroxymethyl-7,8-dihydropterin diphosphate (R03503, EC 2.7.6.3). Catalysed by 2-amino-4-hydroxy-6-hydroxymethyldihydropteridine diphosphokinase: folK (MRB56_18735), folK (MRB56_22685).
9. From the product of step 7: 6-(Hydroxymethyl)-7,8-dihydropterin <=> Dihydropteroate. 6-(Hydroxymethyl)-7,8-dihydropterin + 4-Aminobenzoate <=> Dihydropteroate + H2O (R03066, EC 2.5.1.15). Catalysed by dihydropteroate synthase: folP (MRB56_01170).
10. From the product of step 8: 6-Hydroxymethyl-7,8-dihydropterin diphosphate <=> Dihydropteroate. 6-Hydroxymethyl-7,8-dihydropterin diphosphate + 4-Aminobenzoate <=> Diphosphate + Dihydropteroate (R03067, EC 2.5.1.15). Catalysed by dihydropteroate synthase: folP.
11. Dihydropteroate <=> Dihydrofolate. ATP + Dihydropteroate + L-Glutamate <=> ADP + Orthophosphate + Dihydrofolate (R02237, EC 6.3.2.12, 6.3.2.17). Catalysed by dihydrofolate synthase / folylpolyglutamate synthase: MRB56_13425.
12. Dihydrofolate <=> Tetrahydrofolate. Tetrahydrofolate + NAD+ <=> Dihydrofolate + NADH + H+ (R00936, EC 1.5.1.3). Catalysed by dihydrofolate reductase: MRB56_17960; dihydromonapterin reductase / dihydrofolate reductase: folM (MRB56_03150). Alternatively: Tetrahydrofolate + NADP+ <=> Dihydrofolate + NADPH + H+ (R00939, EC 1.5.1.3). Catalysed by dihydrofolate reductase: MRB56_17960; dihydromonapterin reductase / dihydrofolate reductase: folM.

## Citrate cycle (TCA cycle, Krebs cycle) (module M00009, complete in this genome)
1. Acetyl-CoA + Oxaloacetate <=> Citrate. Citrate + CoA <=> Acetyl-CoA + H2O + Oxaloacetate (R00351, EC 2.3.3.1, 2.3.3.5). Catalysed by citrate synthase: gltA (MRB56_16940); 2-methylcitrate synthase: prpC (MRB56_17130).
2. Citrate <=> Isocitrate. Citrate <=> cis-Aconitate + H2O (R01325, EC 4.2.1.3). Catalysed by aconitate hydratase 2 / 2-methylisocitrate dehydratase: acnB (MRB56_12405); aconitate hydratase A / 2-methylisocitrate dehydratase: acnA (MRB56_02955), acnA (MRB56_15310). Then: Isocitrate <=> cis-Aconitate + H2O (R01900, EC 4.2.1.3). Catalysed by aconitate hydratase 2 / 2-methylisocitrate dehydratase: acnB; aconitate hydratase A / 2-methylisocitrate dehydratase: acnA. Alternatively: Citrate <=> Isocitrate (R01324, EC 4.2.1.3). Catalysed by aconitate hydratase 2 / 2-methylisocitrate dehydratase: acnB; aconitate hydratase A / 2-methylisocitrate dehydratase: acnA.
3. Isocitrate <=> 2-Oxoglutarate. Isocitrate + NADP+ <=> Oxalosuccinate + NADPH + H+ (R01899, EC 1.1.1.42). Catalysed by isocitrate dehydrogenase: icd (MRB56_16660). Then: Oxalosuccinate <=> 2-Oxoglutarate + CO2 (R00268, EC 1.1.1.42). Catalysed by isocitrate dehydrogenase: icd. Alternatively: Isocitrate + NADP+ <=> 2-Oxoglutarate + CO2 + NADPH + H+ (R00267, EC 1.1.1.42). Catalysed by isocitrate dehydrogenase: icd.
4. 2-Oxoglutarate + Enzyme N6-(lipoyl)lysine => [Dihydrolipoyllysine-residue succinyltransferase] S-succinyldihydrolipoyllysine. 2-Oxoglutarate + Thiamin diphosphate <=> 3-Carboxy-1-hydroxypropyl-ThPP + CO2 (R00621, EC 1.2.4.2). Catalysed by 2-oxoglutarate dehydrogenase E1 component: MRB56_16915. Then: 3-Carboxy-1-hydroxypropyl-ThPP + Enzyme N6-(lipoyl)lysine <=> [Dihydrolipoyllysine-residue succinyltransferase] S-succinyldihydrolipoyllysine + Thiamin diphosphate (R03316, EC 1.2.4.2). Catalysed by 2-oxoglutarate dehydrogenase E1 component: MRB56_16915. Alternatively: 2-Oxoglutarate + Enzyme N6-(lipoyl)lysine <=> [Dihydrolipoyllysine-residue succinyltransferase] S-succinyldihydrolipoyllysine + CO2 (R01700, EC 1.2.4.2). Catalysed by 2-oxoglutarate dehydrogenase E1 component: MRB56_16915.
5. [Dihydrolipoyllysine-residue succinyltransferase] S-succinyldihydrolipoyllysine => Succinyl-CoA + Enzyme N6-(dihydrolipoyl)lysine. Succinyl-CoA + Enzyme N6-(dihydrolipoyl)lysine <=> CoA + [Dihydrolipoyllysine-residue succinyltransferase] S-succinyldihydrolipoyllysine (R02570, EC 2.3.1.61). Catalysed by 2-oxoglutarate dehydrogenase E2 component (dihydrolipoamide succinyltransferase): odhB (MRB56_16910).
6. Enzyme N6-(dihydrolipoyl)lysine <=> Enzyme N6-(lipoyl)lysine. Enzyme N6-(dihydrolipoyl)lysine + NAD+ <=> Enzyme N6-(lipoyl)lysine + NADH + H+ (R07618, EC 1.8.1.4). Catalysed by dihydrolipoyl dehydrogenase: lpdA (MRB56_16905).
7. Succinyl-CoA <=> Succinate. ATP + Succinate + CoA <=> ADP + Orthophosphate + Succinyl-CoA (R00405, EC 6.2.1.5). Catalysed by succinyl-CoA synthetase alpha subunit: sucD (MRB56_16895); succinyl-CoA synthetase beta subunit: sucC (MRB56_16900).
8. Succinate <=> Fumarate. Quinone + Succinate <=> Hydroquinone + Fumarate (R02164, EC 1.3.5.1). Catalysed by succinate dehydrogenase flavoprotein subunit: sdhA (MRB56_16925); succinate dehydrogenase iron-sulfur subunit: MRB56_16920; succinate dehydrogenase cytochrome b subunit: sdhC (MRB56_16935); succinate dehydrogenase membrane anchor subunit: sdhD (MRB56_16930).
9. Fumarate <=> (S)-Malate. (S)-Malate <=> Fumarate + H2O (R01082, EC 4.2.1.2). Catalysed by fumarate hydratase, class I: MRB56_11700; fumarate hydratase, class II: MRB56_13075.
10. (S)-Malate <=> Oxaloacetate. (S)-Malate + NAD+ <=> Oxaloacetate + NADH + H+ (R00342, EC 1.1.1.37). Catalysed by malate dehydrogenase: MRB56_18005.

## Valine/isoleucine biosynthesis, pyruvate => valine / 2-oxobutanoate => isoleucine (module M00019, complete in this genome)
1. Pyruvate <=> (S)-2-Acetolactate. (S)-2-Acetolactate + CO2 <=> 2 Pyruvate (R00226, EC 2.2.1.6). Catalysed by acetolactate synthase I/II/III large subunit: MRB56_02140, MRB56_02715, MRB56_10410, MRB56_19985, MRB56_23025, MRB56_23475; acetolactate synthase I/III small subunit: ilvN (MRB56_02720).
2. (S)-2-Acetolactate <=> 3-Hydroxy-3-methyl-2-oxobutanoic acid (R05071, EC 1.1.1.86). Catalysed by ketol-acid reductoisomerase: ilvC (MRB56_02730).
3. 3-Hydroxy-3-methyl-2-oxobutanoic acid => (R)-2,3-Dihydroxy-3-methylbutanoate. (R)-2,3-Dihydroxy-3-methylbutanoate + NADP+ <=> 3-Hydroxy-3-methyl-2-oxobutanoic acid + NADPH + H+ (R04440, EC 1.1.1.86). Catalysed by ketol-acid reductoisomerase: ilvC.
Alternative to steps 2-3: (S)-2-Acetolactate => (R)-2,3-Dihydroxy-3-methylbutanoate. (R)-2,3-Dihydroxy-3-methylbutanoate + NADP+ <=> (S)-2-Acetolactate + NADPH + H+ (R04439, EC 1.1.1.86). Catalysed by ketol-acid reductoisomerase: ilvC.
4. (R)-2,3-Dihydroxy-3-methylbutanoate <=> 3-Methyl-2-oxobutanoic acid. (R)-2,3-Dihydroxy-3-methylbutanoate <=> 3-Methyl-2-oxobutanoic acid + H2O (R04441, EC 4.2.1.9). Catalysed by dihydroxy-acid dehydratase: ilvD (MRB56_18065).
5. 3-Methyl-2-oxobutanoic acid <=> L-Valine. L-Valine + 2-Oxoglutarate <=> 3-Methyl-2-oxobutanoic acid + L-Glutamate (R01214, EC 2.6.1.42). Catalysed by branched-chain amino acid aminotransferase: MRB56_19630.
6. New starting compound: 2-Oxobutanoate <=> (S)-2-Aceto-2-hydroxybutanoate. Pyruvate + 2-Oxobutanoate <=> (S)-2-Aceto-2-hydroxybutanoate + CO2 (R08648, EC 2.2.1.6). Catalysed by acetolactate synthase I/II/III large subunit: MRB56_02140, MRB56_02715, MRB56_10410, MRB56_19985, MRB56_23025, MRB56_23475; acetolactate synthase I/III small subunit: ilvN.
7. (S)-2-Aceto-2-hydroxybutanoate <=> (R)-3-Hydroxy-3-methyl-2-oxopentanoate (R05069, EC 1.1.1.86). Catalysed by ketol-acid reductoisomerase: ilvC.
8. (R)-3-Hydroxy-3-methyl-2-oxopentanoate => (R)-2,3-Dihydroxy-3-methylpentanoate. (R)-2,3-Dihydroxy-3-methylpentanoate + NADP+ <=> (R)-3-Hydroxy-3-methyl-2-oxopentanoate + NADPH + H+ (R05068, EC 1.1.1.86). Catalysed by ketol-acid reductoisomerase: ilvC.
9. (R)-2,3-Dihydroxy-3-methylpentanoate <=> (S)-3-Methyl-2-oxopentanoic acid. (R)-2,3-Dihydroxy-3-methylpentanoate <=> (S)-3-Methyl-2-oxopentanoic acid + H2O (R05070, EC 4.2.1.9). Catalysed by dihydroxy-acid dehydratase: ilvD.
10. (S)-3-Methyl-2-oxopentanoic acid <=> L-Isoleucine. L-Isoleucine + 2-Oxoglutarate <=> (S)-3-Methyl-2-oxopentanoic acid + L-Glutamate (R02199, EC 2.6.1.42). Catalysed by branched-chain amino acid aminotransferase: MRB56_19630.

## De novo purine biosynthesis, PRPP + glutamine => IMP (module M00048, complete in this genome)
1. 5-Phospho-alpha-D-ribose 1-diphosphate + L-Glutamine <=> 5-Phosphoribosylamine. 5-Phosphoribosylamine + Diphosphate + L-Glutamate <=> L-Glutamine + 5-Phospho-alpha-D-ribose 1-diphosphate + H2O (R01072, EC 2.4.2.14). Catalysed by amidophosphoribosyltransferase: purF (MRB56_13410).
2. 5-Phosphoribosylamine <=> 5'-Phosphoribosylglycinamide. ATP + 5-Phosphoribosylamine + Glycine <=> ADP + Orthophosphate + 5'-Phosphoribosylglycinamide (R04144, EC 6.3.4.13). Catalysed by phosphoribosylamine---glycine ligase: purD (MRB56_03850).
3. 5'-Phosphoribosylglycinamide <=> 5'-Phosphoribosyl-N-formylglycinamide. 10-Formyltetrahydrofolate + 5'-Phosphoribosylglycinamide <=> Tetrahydrofolate + 5'-Phosphoribosyl-N-formylglycinamide (R04325, EC 2.1.2.2). Catalysed by phosphoribosylglycinamide formyltransferase 1: purN (MRB56_13105).
4. 5'-Phosphoribosyl-N-formylglycinamide <=> 2-(Formamido)-N1-(5'-phosphoribosyl)acetamidine. ATP + 5'-Phosphoribosyl-N-formylglycinamide + L-Glutamine + H2O <=> ADP + Orthophosphate + 2-(Formamido)-N1-(5'-phosphoribosyl)acetamidine + L-Glutamate (R04463, EC 6.3.5.3). Catalysed by phosphoribosylformylglycinamidine synthase: purL (MRB56_04190).
5. 2-(Formamido)-N1-(5'-phosphoribosyl)acetamidine <=> Aminoimidazole ribotide. ATP + 2-(Formamido)-N1-(5'-phosphoribosyl)acetamidine <=> ADP + Orthophosphate + Aminoimidazole ribotide (R04208, EC 6.3.3.1). Catalysed by phosphoribosylformylglycinamidine cyclo-ligase: purM (MRB56_13100).
6. Aminoimidazole ribotide <=> 5-Carboxyamino-1-(5-phospho-D-ribosyl)imidazole. ATP + Aminoimidazole ribotide + HCO3- <=> ADP + Orthophosphate + 5-Carboxyamino-1-(5-phospho-D-ribosyl)imidazole (R07404, EC 6.3.4.18). Catalysed by 5-(carboxyamino)imidazole ribonucleotide synthase: MRB56_04445.
7. 5-Carboxyamino-1-(5-phospho-D-ribosyl)imidazole <=> 1-(5-Phospho-D-ribosyl)-5-amino-4-imidazolecarboxylate (R07405, EC 5.4.99.18). Catalysed by 5-(carboxyamino)imidazole ribonucleotide mutase: purE (MRB56_04440).
8. 1-(5-Phospho-D-ribosyl)-5-amino-4-imidazolecarboxylate <=> 1-(5'-Phosphoribosyl)-5-amino-4-(N-succinocarboxamide)-imidazole. ATP + 1-(5-Phospho-D-ribosyl)-5-amino-4-imidazolecarboxylate + L-Aspartate <=> ADP + Orthophosphate + 1-(5'-Phosphoribosyl)-5-amino-4-(N-succinocarboxamide)-imidazole (R04591, EC 6.3.2.6). Catalysed by phosphoribosylaminoimidazole-succinocarboxamide synthase: MRB56_04300.
9. 1-(5'-Phosphoribosyl)-5-amino-4-(N-succinocarboxamide)-imidazole <=> 1-(5'-Phosphoribosyl)-5-amino-4-imidazolecarboxamide. 1-(5'-Phosphoribosyl)-5-amino-4-(N-succinocarboxamide)-imidazole <=> Fumarate + 1-(5'-Phosphoribosyl)-5-amino-4-imidazolecarboxamide (R04559, EC 4.3.2.2). Catalysed by adenylosuccinate lyase: purB (MRB56_16685).
10. 1-(5'-Phosphoribosyl)-5-amino-4-imidazolecarboxamide <=> 1-(5'-Phosphoribosyl)-5-formamido-4-imidazolecarboxamide. 10-Formyltetrahydrofolate + 1-(5'-Phosphoribosyl)-5-amino-4-imidazolecarboxamide <=> Tetrahydrofolate + 1-(5'-Phosphoribosyl)-5-formamido-4-imidazolecarboxamide (R04560, EC 2.1.2.3). Catalysed by phosphoribosylaminoimidazolecarboxamide formyltransferase / IMP cyclohydrolase: purH (MRB56_09375).
11. 1-(5'-Phosphoribosyl)-5-formamido-4-imidazolecarboxamide <=> IMP. IMP + H2O <=> 1-(5'-Phosphoribosyl)-5-formamido-4-imidazolecarboxamide (R01127, EC 3.5.4.10). Catalysed by phosphoribosylaminoimidazolecarboxamide formyltransferase / IMP cyclohydrolase: purH.

## Heme biosynthesis, plants and bacteria, glutamate => heme (module M00121, complete in this genome)
1. L-Glutamate <=> L-Glutamyl-tRNA(Glu). tRNA(Glu) + L-Glutamate + ATP <=> L-Glutamyl-tRNA(Glu) + Diphosphate + AMP (R05578, EC 6.1.1.17). Catalysed by glutamyl-tRNA synthetase: gltX (MRB56_16960).
